One subsystem of 1965277.0 (lanl/friendlyNets), a genome-scale metabolic model of Zoogloea sp. LCSB751: 3 reactions and 1 gene.
The model file names no subsystems; reactions are grouped by the subsystem or pathway that their identifiers have in BiGG, VMH, KEGG or MetaCyc, so a group may be only a fragment of its pathway.

reaction | equation | compartment | EC | gene rule | PMID
Geranylgeranyl-diphosphate:geranylgeranyl-diphosphate geranylgeranyltransferase | 2 Geranylgeranyl diphosphate -> PPi + H+ + Prephytoene diphosphate | cytosol | 2.5.1.32, 2.5.1.99 | WP_079432968.1 | -
prephytoene diphosphate:geranylgeranyl-diphosphate geranylgeranyltransferase | Prephytoene diphosphate -> 15-cis-Phytoene + PPi + H+ | cytosol | 2.5.1.32 | WP_079432968.1 | -
prephytoene diphosphate:geranylgeranyl-diphosphate geranylgeranyltransferase | Prephytoene diphosphate -> Phytoene + PPi + H+ | cytosol | 2.5.1.32 | WP_079432968.1 | -

Subsystem: Carotenoid biosynthesis